Path2Models BMID000000142650: genome-scale metabolic model of Chlamydophila pneumoniae (strain LPCoLN)
Generated automatically from KEGG and MetaCyc with the SuBliMinaL Toolbox for the Path2Models project (PMID 24180668). The file also holds 480 placeholder transport steps without genes, one for each metabolite, which are not listed.

The model has 393 reactions, 904 metabolites and 202 genes. Metabolites by compartment: intracellular 437, extracellular 434, biomass 33.
The model assigns no subsystems; reactions are grouped by the KEGG pathway of their KEGG reaction, so a group may be only a fragment of its pathway. Arrows are two-way because the pipeline did not curate directions.

Subsystems (reactions, genes):
- Pyrimidine metabolism: 49, 26
- Fatty acid biosynthesis: 42, 10
- Purine metabolism: 39, 28
- Glycolysis / Gluconeogenesis: 22, 19
- Aminoacyl-tRNA biosynthesis: 22, 23
- Citrate cycle (TCA cycle): 18, 16
- Pyruvate metabolism: 18, 20
- Carbon fixation in photosynthetic organisms: 15, 10
- Biotin metabolism: 15, 9
- Pentose phosphate pathway: 14, 10
- Valine, leucine and isoleucine degradation: 14, 9
- One carbon pool by folate: 14, 5
- Terpenoid backbone biosynthesis: 14, 9
- Porphyrin and chlorophyll metabolism: 13, 11
- Methane metabolism: 12, 12
- Carbon fixation pathways in prokaryotes: 12, 21
- Peptidoglycan biosynthesis: 11, 7
- Amino sugar and nucleotide sugar metabolism: 10, 8
- Reactions with no subsystem: 10, 15
- Lipopolysaccharide biosynthesis: 10, 9
- Folate biosynthesis: 10, 3
- Lysine biosynthesis: 9, 8
- Glycerophospholipid metabolism: 9, 10
- Phenylalanine, tyrosine and tryptophan biosynthesis: 9, 6
- Riboflavin metabolism: 9, 5
- Glycine, serine and threonine metabolism: 8, 6
- Starch and sucrose metabolism: 8, 7
- Ubiquinone and other terpenoid-quinone biosynthesis: 8, 3
- Fructose and mannose metabolism: 7, 5
- Valine, leucine and isoleucine biosynthesis: 7, 1
- Biosynthesis of unsaturated fatty acids: 5, 4
- Selenocompound metabolism: 5, 3
- Sulfur metabolism: 5, 2
- Glyoxylate and dicarboxylate metabolism: 4, 3
- Glutathione metabolism: 4, 3
- Lipoic acid metabolism: 4, 3
- Galactose metabolism: 4, 1
- Propanoate metabolism: 3, 6
- Pantothenate and CoA biosynthesis: 3, 3
- Glucosinolate biosynthesis: 3, 1
- Butanoate metabolism: 3, 7
- Cysteine and methionine metabolism: 2, 2
- Lysine degradation: 2, 3
- Glycerolipid metabolism: 2, 4
- Thiamine metabolism: 2, 4
- Nicotinate and nicotinamide metabolism: 2, 1
- Inositol phosphate metabolism: 1, 1
- Pentose and glucuronate interconversions: 1, 1
- Cyanoamino acid metabolism: 1, 1
- Alanine, aspartate and glutamate metabolism: 1, 1
- D-Glutamine and D-glutamate metabolism: 1, 1
- Tetracycline biosynthesis: 1, 4
- Aflatoxin biosynthesis: 1, 4
- Zeatin biosynthesis: 1, 1
- Biosynthesis of ansamycins: 1, 1
- Toluene degradation: 1, 1

Biomass reaction BIOMASS_REACTION: glycine + L-tyrosine zwitterion + L-aspartate(1-) + L-lysinium(1+) + L-threonine zwitterion + L-isoleucine zwitterion + L-leucine zwitterion + L-valine zwitterion + L-argininium(1+) + L-asparagine zwitterion + glutamate(1-) + L-glutamine zwitterion + L-proline + L-histidine zwitterion + L-alanine zwitterion + L-serine + L-cysteine zwitterion + L-methionine zwitterion + L-phenylalanine + L-tryptophan zwitterion + AMP + GMP(3-) + CMP + UMP(2-) + dAMP + dGMP(2-) + dCMP(2-) + dTMP + glycogen + ATP => ADP + phosphate + biomass